SRR9219937.asm1 (Gibbons-Lab/2021_microbiome_course_data): Selenoamino acid metabolism
Organism: an organism or community that the file does not name
4 reactions and 6 genes.
The model file names no subsystems; reactions are grouped by the subsystem or pathway that their identifiers have in BiGG, VMH, KEGG or MetaCyc, so a group may be only a fragment of its pathway.

reaction | equation | compartment | EC | gene rule | PMID
SELADT: Selenate adenylyltransferase | ATP + H+ + Selenate -> Adenylylselenate + Diphosphate | cytosol | 2.7.7.4 | k141_230_10 or (k141_230_8 and k141_230_9) | -
ADSELK: Adenylyl-selenate kinase | Adenylylselenate + ATP -> 3'-Phosphoadenylylselenate + ADP + H+ | cytosol | 2.7.1.25 | k141_230_10 or (k141_230_8 and k141_230_9) | -
ACSERL: O3-Acetyl-L-serine acetate-lyase (adding hydrogen sulfide), cytosol | O-Acetyl-L-serine + Selenide -> Acetate + Selenocysteine | cytosol | 2.5.1.47 | k141_23_104 or k141_86_15 | -
SELCYSLY3: Selenocysteine lyase (nadph) | Nicotinamide adenine dinucleotide phosphate - reduced + Selenocysteine -> L-Alanine + Nicotinamide adenine dinucleotide phosphate + Selenide | cytosol | - | k141_180_118 | -